One subsystem of Model Exported from COBRA Toolbox (emilpaulitz/PCM), a genome-scale metabolic model of an organism or community that the file does not name: 3 reactions and 3 genes.

1. H-Ser kinase, EC 2.7.1.39
   Adenosine 5-triphosphate + Homoserine => Adenosine 5-diphosphate + H+, proton + O-Phosphohomoserine  (chloroplast)
   Genes: ATN13_2G17380

2. O-phospho-L-homoserine phosphate-lyase (adding water;L-threonine-forming), EC 4.2.3.1
   H2O, water + O-Phosphohomoserine => Orthophosphate + L-Threonine  (chloroplast)
   Genes: ATN13_1G65370

3. O-phospho-L-homoserine phosphate-lyase (adding water;L-threonine-forming), EC 4.2.3.1
   H2O, water + O-Phosphohomoserine => Orthophosphate + L-Threonine  (chloroplast)
   Genes: ATN13_4G36970

Subsystem: MetaCyc:L-threonine biosynthesis